Triacylglycerol Degradation TG(18:1(9Z)/18:3(6Z,9Z,12Z)/18:3(9Z,12Z,15Z)) (SMP0012822, PW013685)

Organism: Arabidopsis thaliana
Category: Metabolite Pathway / Metabolic

Reactions
1. TG(18:1(9Z)/18:3(6Z,9Z,12Z)/18:3(9Z,12Z,15Z)) + Water => Alpha-Linolenic acid + Hydrogen Ion + DG(18:1(9Z)/18:3(6Z,9Z,12Z)/0:0); catalysed by triacylglycerol lipase (SDP1); EC 3.1.1.3
2. Water + DG(18:1(9Z)/18:3(6Z,9Z,12Z)/0:0) => MG(0:0/18:3(6Z,9Z,12Z)/0:0) + Oleic acid + Hydrogen Ion; catalysed by diglyceride lipase (?); EC 3.1.1.34/3.1.1.79
3. MG(0:0/18:3(6Z,9Z,12Z)/0:0) => MG(18:3(6Z,9Z,12Z)/0:0/0:0); spontaneous
4. Water + MG(18:3(6Z,9Z,12Z)/0:0/0:0) => Glycerol + Gamma-Linolenic acid + Hydrogen Ion; catalysed by acylhydrolase (DSEL); EC 3.1.1.23
5. Glycerol + Adenosine triphosphate <=> Adenosine diphosphate + Hydrogen Ion + Glycerol 3-phosphate; catalysed by glycerol kinase (NHO1); EC 2.7.1.30
6. Transport: Glycerol 3-phosphate [Cytosol] => Glycerol 3-phosphate [Mitochondrial Inner Membrane]; transporter: glycerol 3-phosphate transporter (?)
7. Glycerol 3-phosphate + an electron-transfer quinone => Glycerone phosphate + electron-transfer quinol; catalysed by glycerol-3-phosphate dehydrogenase (SDP6); EC 1.1.5.3

Linked pathways
diacylglycerol and triacylglycerol biosynthesis via TG(18:1(9Z)/18:3(6Z,9Z,12Z)/18:3(9Z,12Z,15Z))

Proteins
glycerol kinase (NHO1, Q9M8L4); acylhydrolase (DSEL, O49523); glycerol 3-phosphate transporter (?, Z0Z000); glycerol-3-phosphate dehydrogenase (SDP6, Q9SS48); diglyceride lipase (?, Z0Z000); triacylglycerol lipase (SDP1, Q9LZA6)

Metabolites
Adenosine diphosphate; Adenosine triphosphate; Alpha-Linolenic acid; DG(18:1(9Z)/18:3(6Z,9Z,12Z)/0:0); Gamma-Linolenic acid; Glycerol; Glycerol 3-phosphate; Glycerone phosphate; Hydrogen Ion; MG(0:0/18:3(6Z,9Z,12Z)/0:0); MG(18:3(6Z,9Z,12Z)/0:0/0:0); Oleic acid; TG(18:1(9Z)/18:3(6Z,9Z,12Z)/18:3(9Z,12Z,15Z)); Water; an electron-transfer quinone; electron-transfer quinol

Description
In higher plants, the primary seed storage reserve is triacylglycerol rather than carbohydrates. Thus, triacylglycerol degradation is an important pathway from which plants obtain energy for growth. First, triacylglycerol lipase, an enzyme localized to the oil body (storage vacuole) membrane, catalyzes the conversion of a triglyceride into a 1,2-diglyceride. Second, the predicted enzyme diglyceride lipase (coloured orange in the image) is theorized to catalyze the conversion of a 1,2-diglyceride iinto a 2-acylglycerol. Third, a 2-acylglycerol is spontaneously converted into a 1-monoglyceride. Fourth, acylhydrolase catalyzes the conversion of a 1-monoglyceride into glycerol. Fifth, glycerol kinase catalyzes the conversion of glycerol into glycerol 3-phosphate. Sixth, glycerol-3-phosphate dehydrogenase (coloured dark green in the image), localized to the mitochondrial inner membrane, catalyzes the conversion of glycerol 3-phosphate into glycerone phosphate.

References
PMID 22303259, PMID 21477884, PMID 14756771, PMID 12586344, PMID 11130712, PMID 27862469, PMID 11130713